E. coli iJR904 (bioasp/meneco-pp): Histidine metabolism
Organism: an organism or community that the file does not name
7 reactions.
The model file names no subsystems; reactions are grouped by the subsystem or pathway that their identifiers have in BiGG, VMH, KEGG or MetaCyc, so a group may be only a fragment of its pathway.

1. Imidazole-glycerol-3-phosphate synthase, EC 2.4.2.-, 4.1.3.-, 4.3.2.
   gln-L + 5-[(5-phospho-1-deoxyribulos-1-ylamino)methylideneamino]-1-(5-phosphoribosyl)imidazole-4-carboxamide → H+ + glu-L + D-erythro-1-(Imidazol-4-yl)glycerol 3-phosphate + 5-Amino-1-(5-Phospho-D-ribosyl)imidazole-4-carboxamide  (cytosol)

2. Histidinol-phosphate transaminase, EC 2.6.1.9
   glu-L + 3-(Imidazol-4-yl)-2-oxopropyl phosphate → 2-Oxoglutarate + L-Histidinol phosphate  (cytosol)

3. Histidinol-phosphatase, EC 3.1.3.15
   H2O + L-Histidinol phosphate → Phosphate + L-Histidinol  (cytosol)

4. Histidinol dehydrogenase, EC 1.1.1.23
   H2O + L-Histidinol + 2 Nicotinamide adenine dinucleotide → 3 H+ + his-L + 2 Nicotinamide adenine dinucleotide - reduced  (cytosol)

5. Phosphoribosylpyrophosphate synthetase, EC 2.7.6.1
   ATP C10H12N5O13P3 + Alpha-D-Ribose 5-phosphate ⇌ H+ + AMP C10H12N5O7P + 5-Phospho-alpha-D-ribose 1-diphosphate  (cytosol)

6. ATP phosphoribosyltransferase, EC 2.4.2.17
   ATP C10H12N5O13P3 + 5-Phospho-alpha-D-ribose 1-diphosphate → 1-(5-Phosphoribosyl)-ATP + Diphosphate  (cytosol)

7. Phosphoribosyl-ATP pyrophosphatase, EC 3.6.1.31
   H2O + 1-(5-Phosphoribosyl)-ATP → 1-(5-Phosphoribosyl)-AMP + H+ + Diphosphate  (cytosol)